AGORA 1.03 Clostridium sordellii ATCC 9714: Purine synthesis
Organism: Clostridium sordellii ATCC 9714
11 reactions and 18 genes.

1. adenylsuccinate lyase (ADSL1r), EC 4.3.2.2
   N6-(1,2-Dicarboxyethyl)-AMP <=> AMP + Fumarate  (cytosol)
   Genes: (g.209151.CDS.4521 or g.209151.CDS.4652) or (g.209151.CDS.4652 or g.209151.CDS.4521)

2. adenylosuccinate lyase (ADSL2r), EC 4.3.2.2
   (S)-2-[5-Amino-1-(5-phospho-D-ribosyl)imidazole-4-carboxamido]succinate <=> 5-Amino-1-(5-Phospho-D-ribosyl)imidazole-4-carboxamide + Fumarate  (cytosol)
   Genes: (g.209151.CDS.4521 or g.209151.CDS.4652) or (g.209151.CDS.4652 or g.209151.CDS.4521)

3. Phosphoribosylaminoimidazolecarboxamide Formyltransferase (AICART), EC 2.1.2.3
   10-Formyltetrahydrofolate + 5-Amino-1-(5-Phospho-D-ribosyl)imidazole-4-carboxamide <=> 5-Formamido-1-(5-phospho-D-ribosyl)imidazole-4-carboxamide + 5,6,7,8-Tetrahydrofolate  (cytosol)
   Genes: (g.209151.CDS.340 or g.209151.CDS.675) and (g.209151.CDS.675 or g.209151.CDS.340)

4. IMP Cyclohydrolase (IMPC), EC 2.1.2.3, 3.5.4.10
   H2O + IMP <=> 5-Formamido-1-(5-phospho-D-ribosyl)imidazole-4-carboxamide  (cytosol)
   Genes: (g.209151.CDS.340 or g.209151.CDS.675) and (g.209151.CDS.675 or g.209151.CDS.340)

5. Glutamine Phosphoribosyldiphosphate Amidotransferase (GLUPRT), EC 2.4.2.14
   L-glutamine + H2O + 5-Phospho-alpha-D-ribose 1-diphosphate => L-glutamate(1-) + Diphosphate + 5-Phospho-beta-D-ribosylamine  (cytosol)
   Genes: g.209151.CDS.456 or g.209151.CDS.650

6. phosphoribosylglycinamide synthetase (PRAGS)
   ATP + Glycine + 5-Phospho-beta-D-ribosylamine => ADP + N1-(5-Phospho-D-ribosyl)glycinamide + H+ + phosphate  (cytosol)
   Genes: g.209151.CDS.66

7. phosphoribosylglycinamide formyltransferase, irreversible (GARFTi)
   10-Formyltetrahydrofolate + N1-(5-Phospho-D-ribosyl)glycinamide => N2-Formyl-N1-(5-phospho-D-ribosyl)glycinamide + H+ + 5,6,7,8-Tetrahydrofolate  (cytosol)
   Genes: (g.209151.CDS.693 or g.209151.CDS.576) or (g.209151.CDS.576 or g.209151.CDS.693)

8. Phosphoribosylformylglycinamidine Synthase (PRFGS), EC 6.3.5.3
   ATP + N2-Formyl-N1-(5-phospho-D-ribosyl)glycinamide + L-glutamine + H2O => ADP + 2-(Formamido)-N1-(5-phospho-D-ribosyl)acetamidine + L-glutamate(1-) + H+ + phosphate  (cytosol)
   Genes: (g.209151.CDS.767 or g.209151.CDS.448 or g.209151.CDS.211 or g.209151.CDS.181 or g.209151.CDS.420) and (g.209151.CDS.448 or g.209151.CDS.767 or g.209151.CDS.420 or g.209151.CDS.181 or g.209151.CDS.211) and unknown gene

9. phosphoribosylaminoimidazole synthase (PRAIS), EC 6.3.3.1
   ATP + 2-(Formamido)-N1-(5-phospho-D-ribosyl)acetamidine => ADP + 5-amino-1-(5-phospho-D-ribosyl)imidazole + 2 H+ + phosphate  (cytosol)
   Genes: g.209151.CDS.622 or g.209151.CDS.622

10. Phosphoribosylaminoimidazole carboxylase (AIRC4)
   5-amino-1-(5-phospho-D-ribosyl)imidazole + ATP + Bicarbonate => 5-amino-1-(5-phospho-D-ribosyl)imidazole-4-carboxylate + ADP + H+ + phosphate  (cytosol)
   Genes: unknown gene and g.209151.CDS.550

11. phosphoribosylaminoimidazolesuccinocarboxamide synthase (PRASCSi), EC 6.3.2.6
   5-amino-1-(5-phospho-D-ribosyl)imidazole-4-carboxylate + L-aspartate(1-) + ATP => (S)-2-[5-Amino-1-(5-phospho-D-ribosyl)imidazole-4-carboxamido]succinate + ADP + H+ + phosphate  (cytosol)
   Genes: (g.209151.CDS.11 or g.209151.CDS.835) or g.209151.CDS.622